One subsystem of TBhypo3463 (celawson87/reverseEcology), a genome-scale metabolic model of an organism or community that the file does not name: 3 reactions and 1 gene.
The model file names no subsystems; reactions are grouped by the subsystem or pathway that their identifiers have in BiGG, VMH, KEGG or MetaCyc, so a group may be only a fragment of its pathway.

- 2 Geranylgeranyl diphosphate -> PPi + Prephytoene diphosphate in the cytosol. Geranylgeranyl-diphosphate:geranylgeranyl-diphosphate (EC 2.5.1.32, 2.5.1.99), encoded by TBhypo3463_CDS_473.
- Prephytoene diphosphate -> PPi + Phytoene in the cytosol. prephytoene diphosphate:geranylgeranyl-diphosphate (EC 2.5.1.32), encoded by TBhypo3463_CDS_473.
- Prephytoene diphosphate -> PPi + 15-cis-Phytoene in the cytosol. prephytoene diphosphate:geranylgeranyl-diphosphate (EC 2.5.1.32), encoded by TBhypo3463_CDS_473.

Subsystem: Carotenoid biosynthesis